Pathway: Carotenoid biosynthesis - Ralstonia solanacearum UY031
KEGG pathway rsy00906
Organism: Ralstonia solanacearum UY031 (Prokaryotes > Bacteria > Betaproteobacteria > Ralstonia)
Derived from the reference map by orthology, which does not show that the pathway is active here.
Only part of this genome's gene assignments is listed here.
Class: Metabolism > Metabolism of terpenoids and polyketides

[Reactions]
Geranylgeranyl diphosphate => Prephytoene diphosphate. 2 Geranylgeranyl diphosphate <=> Diphosphate + Prephytoene diphosphate (R02065, EC 2.5.1.32). Catalysed by 15-cis-phytoene synthase: crtB (RSUY_20540).
Prephytoene diphosphate => 15-cis-Phytoene. Prephytoene diphosphate <=> Diphosphate + 15-cis-Phytoene (R04218, EC 2.5.1.32). Catalysed by 15-cis-phytoene synthase: crtB.
Prephytoene diphosphate => 15-cis-Phytoene. Prephytoene diphosphate <=> all-trans-Phytoene + Diphosphate (R07270, EC 2.5.1.32). Catalysed by 15-cis-phytoene synthase: crtB.
